Threonine and Lysine Metabolism in an organism or community that the file does not name
Subsystem of SRR9219868.asm1 (Gibbons-Lab/2021_microbiome_course_data), a genome-scale metabolic model of an organism or community that the file does not name. It holds 18 reactions and 31 genes.
The model file names no subsystems; reactions are grouped by the subsystem or pathway that their identifiers have in BiGG, VMH, KEGG or MetaCyc, so a group may be only a fragment of its pathway.

reaction | equation | compartment | EC | gene rule | PMID
Aminopropanol dehydrogenase reversible | Aminoacetone + H+ + NADH <=> 1-Aminopropan-2-ol + NAD+ | cytosol | 1.1.1.75, 2.3.1.37 | k141_6_51 | -
Aspartate kinase | L-Aspartate + ATP <=> 4-Phospho-L-aspartate + ADP | cytosol | 2.7.2.4 | k141_125_8 or k141_235_1 or k141_6_44 | -
Aspartate-semialdehyde dehydrogenase | L-Aspartate 4-semialdehyde + NADP+ + Phosphate <=> 4-Phospho-L-aspartate + H+ + NADPH | cytosol | 1.2.1.11 | k141_195_92 or k141_89_29 | -
L-allo-threonine dehydrogenase | L-Allo-threonine + NADP+ <=> L-2-Amino-3-oxobutanoate + H+ + NADPH | cytosol | 1.1.1.381 | k141_222_36 | -
Homoserine dehydrogenase (NADPH) | L-Homoserine + NADP+ <=> L-Aspartate 4-semialdehyde + H+ + NADPH | cytosol | 1.1.1.3 | k141_125_8 or k141_6_44 | -
Dihydrodipicolinate synthase | L-Aspartate 4-semialdehyde + Pyruvate => 2,3-Dihydrodipicolinate + 2 H2O + H+ | cytosol | - | k141_138_21 | -
Dihydrodipicolinate reductase (NADPH) | 2,3-Dihydrodipicolinate + H+ + NADPH => NADP+ + 2,3,4,5-Tetrahydrodipicolinate | cytosol | 1.3.1.26 | k141_156_80 | -
Tetrahydrodipicolinate succinylase | H2O + Succinyl-CoA + 2,3,4,5-Tetrahydrodipicolinate => CoA + N-Succinyl-2-L-amino-6-oxoheptanedioate | cytosol | 2.3.1.117 | k141_239_3 or k141_25_31 | -
Succinyldiaminopimelate transaminase | 2-Oxoglutarate + N-Succinyl-LL-2,6-diaminoheptanedioate <=> L-Glutamate + N-Succinyl-2-L-amino-6-oxoheptanedioate | cytosol | 2.6.1.17 | k141_171_27 or k141_195_22 or k141_264_53 or k141_268_4 or k141_49_2 or k141_4_28 or k141_60_5 or k141_86_56 | -
Homoserine kinase | ATP + L-Homoserine => ADP + H+ + O-Phospho-L-homoserine | cytosol | 2.7.1.39 | k141_125_7 | -
Threonine synthase | H2O + O-Phospho-L-homoserine => Phosphate + L-Threonine | cytosol | 4.2.3.1 | k141_125_6 | -
Threonine aldolase | L-Threonine => Acetaldehyde + Glycine | cytosol | 4.1.2.48, 4.1.2.5 | k141_139_6 or k141_280_32 | -
Phospho-L-threonine phosphatase (periplasmic) | H2O + L-Threonine O-3-phosphate => Phosphate + L-Threonine | periplasm | 3.1.3 | k141_149_35 or k141_71_17 | -
Succinyl-diaminopimelate desuccinylase | H2O + N-Succinyl-LL-2,6-diaminoheptanedioate => LL-2,6-Diaminoheptanedioate + Succinate | cytosol | 3.5.1.18 | k141_138_13 | -
Diaminopimelate epimerase | LL-2,6-Diaminoheptanedioate <=> Meso-2,6-Diaminoheptanedioate | cytosol | 5.1.1.7 | k141_110_43 | -
Diaminopimelate decarboxylase | Meso-2,6-Diaminoheptanedioate + H+ => CO2 + L-Lysine | cytosol | 4.1.1.20 | k141_274_35 | -
Lysine decarboxylase | H+ + L-Lysine => 1,5-Diaminopentane + CO2 | cytosol | 4.1.1.18 | k141_146_1 or k141_47_69 or k141_47_83 | -
L-allo-Threonine Aldolase | L-Allo-threonine => Acetaldehyde + Glycine | cytosol | - | k141_139_6 or k141_280_32 | -